One subsystem of Path2Models BMID000000142064, a genome-scale metabolic model of Streptococcus salivarius (strain JIM8777): 5 reactions and 3 genes.
The model assigns no subsystems; reactions are grouped by the KEGG pathway of their KEGG reaction, so a group may be only a fragment of its pathway. Arrows are two-way because the pipeline did not curate directions.

- H2O + NADP(+) + 2-Polyprenyl-6-hydroxyphenol <-> H(+) + dioxygen + 2-Polyprenylphenol + NADPH in the intracellular. 2-polyprenylphenol,NADPH:oxygen oxidoreductase (6-hydroxylating), encoded by SALIVA_RS05160. KEGG R08768.
- 3-(all-trans-octaprenyl)benzene-1,2-diol + H2O + NADP(+) <-> H(+) + 2-octaprenylphenol + dioxygen + NADPH in the intracellular. R04987 (EC 1.14.13.-), encoded by SALIVA_RS05160. KEGG R04987.
- H(+) + NADH(2-) + Menaquinone <-> NAD(+) + Menaquinol in the intracellular. NADH:menaquinone oxidoreductase (EC 1.6.5.2), encoded by SALIVA_RS09165. KEGG R02964.
- H(+) + NADH(2-) + Phylloquinone <-> phyllohydroquinone + NAD(+) in the intracellular. NADH:phylloquinone oxidoreductase (EC 1.6.5.2), encoded by SALIVA_RS09165. KEGG R03816.
- 2-oxoglutarate + L-tyrosine zwitterion <-> 3-(4-hydroxyphenyl)pyruvate + L-glutamate in the intracellular. L-tyrosine:2-oxoglutarate aminotransferase (EC 2.6.1.1, 2.6.1.5, 2.6.1.57, 2.6.1.9), encoded by hisC. KEGG R00734.

Subsystem: Ubiquinone and other terpenoid-quinone biosynthesis